glycolysis III (from glucose) in an organism or community that the file does not name
Subsystem of bin_169 (David-Lee86/min-com-choc), a genome-scale metabolic model of an organism or community that the file does not name. It holds 11 reactions and 29 genes.

1. beta-D-Glucose 6-phosphate ketol-isomerase (PGLUCISOM-RXN)
   α-D-glucose 6-phosphate <-> β-D-fructofuranose 6-phosphate  (cytosol)
   Genes: bin_169_contig60_2648_4051_-

2. 6-phosphofructokinase (6PFRUCTPHOS-RXN)
   ATP + β-D-fructofuranose 6-phosphate -> H+ + ADP + β-D-fructofuranose 1,6-bisphosphate  (cytosol)
   Genes: (bin_169_contig16_8737_9675_+) or (bin_169_contig6_77641_78603_+)

3. 1,6-Diphosphofructose aldolase (F16ALDOLASE-RXN)
   β-D-fructofuranose 1,6-bisphosphate <-> glycerone phosphate + D-glyceraldehyde 3-phosphate  (cytosol)
   Genes: (bin_169_contig53_82629_83666_-) or (bin_169_contig3_19501_19689_+) or (bin_169_contig32_32580_33308_-) or (bin_169_contig74_42253_43113_+) or (bin_169_contig22_31333_32172_-) or (bin_169_contig3_18827_19492_+) or (bin_169_contig40_9260_10120_-)

4. D-Glyceraldehyde-3-phosphate ketol-isomerase (TRIOSEPISOMERIZATION-RXN)
   D-glyceraldehyde 3-phosphate <-> glycerone phosphate  (cytosol)
   Genes: (bin_169_contig6_80792_81559_-) or (bin_169_contig22_104630_105403_-)

5. D-Glyceraldehyde-3-phosphate:NAD+ oxidoreductase(phosphorylating) (GAPOXNPHOSPHN-RXN)
   D-glyceraldehyde 3-phosphate + phosphate + NAD+ <-> H+ + 3-phospho-D-glyceroyl phosphate + NADH  (cytosol)
   Genes: (bin_169_contig69_73743_74756_+) or (bin_169_contig53_84981_86000_-) or (bin_169_contig70_8487_9485_-)

6. ATP:3-phospho-D-glycerate 1-phosphotransferase (PHOSGLYPHOS-RXN)
   3-phospho-D-glycerate + ATP <-> 3-phospho-D-glyceroyl phosphate + ADP  (cytosol)
   Genes: bin_169_contig53_83796_84929_-

7. 2-Phospho-D-glycerate hydro-lyase (2PGADEHYDRAT-RXN)
   2-phospho-D-glycerate <-> phosphoenolpyruvate + H2O  (cytosol)

8. ATP:pyruvate O2-phosphotransferase (PEPDEPHOS-RXN)
   H+ + phosphoenolpyruvate + ADP -> pyruvate + ATP  (cytosol)
   Genes: (bin_169_contig73_43534_44724_-) or (bin_169_contig73_44721_44945_-) or (bin_169_contig11_2433_3587_-) or (bin_169_contig11_2146_2490_-)

9. glucokinase (GLUCOKIN-RXN)
   D-glucopyranose + ATP -> D-glucopyranose 6-phosphate + ADP + H+  (cytosol)
   Genes: (bin_169_contig18_35484_35627_-) or (bin_169_contig7_13643_14080_+) or (bin_169_contig18_34693_35478_-) or (bin_169_contig27_81724_82635_+) or (bin_169_contig7_14216_14734_+) or (bin_169_contig67_84973_85938_-) or (bin_169_contig34_23681_24574_-)

10. phosphoglycerate mutase (3PGAREARR-RXN)
   2-phospho-D-glycerate <-> 3-phospho-D-glycerate  (cytosol)
   Genes: (bin_169_contig55_43374_44126_+) or (bin_169_contig13_95587_96234_+)

11. 2-Phospho-D-glycerate 2,3-phosphomutase (RXN-15513)
   2-phospho-D-glycerate <-> 3-phospho-D-glycerate  (cytosol)
   Genes: bin_169_contig55_43374_44126_+

Genes: bin_169_contig60_2648_4051_-, bin_169_contig53_82629_83666_-, bin_169_contig3_19501_19689_+, bin_169_contig32_32580_33308_-, bin_169_contig74_42253_43113_+, bin_169_contig22_31333_32172_-, bin_169_contig3_18827_19492_+, bin_169_contig40_9260_10120_-, bin_169_contig18_35484_35627_-, bin_169_contig7_13643_14080_+, bin_169_contig18_34693_35478_-, bin_169_contig27_81724_82635_+, bin_169_contig7_14216_14734_+, bin_169_contig67_84973_85938_-, bin_169_contig34_23681_24574_-, bin_169_contig73_43534_44724_-, bin_169_contig73_44721_44945_-, bin_169_contig11_2433_3587_-, bin_169_contig11_2146_2490_-, bin_169_contig69_73743_74756_+, bin_169_contig53_84981_86000_-, bin_169_contig70_8487_9485_-, bin_169_contig53_83796_84929_-, bin_169_contig6_80792_81559_-, bin_169_contig22_104630_105403_-, bin_169_contig16_8737_9675_+, bin_169_contig6_77641_78603_+, bin_169_contig55_43374_44126_+, bin_169_contig13_95587_96234_+